Citrate cycle (TCA cycle) in Bifidobacteriaceae bacterium NR002
Subsystem of 2676754.3 (emmamglass/bacterialvaginosis_interactions), a genome-scale metabolic model of Bifidobacteriaceae bacterium NR002. It holds 4 reactions and 4 genes.
The model file names no subsystems; reactions are grouped by the subsystem or pathway that their identifiers have in BiGG, VMH, KEGG or MetaCyc, so a group may be only a fragment of its pathway.
The model names genes by KEGG entries, such as ccv:CCV52592_0433. These are probably homologs, not this organism's own genes.

1. Fumarate Hydratase (rxn33856_c), EC 4.2.1.2
   L-Malate ⇌ Fumarate + H2O  (cytosol)
   Genes: ccv:CCV52592_0433

2. Complex_II (rxn30643_c), EC 1.3.5.1
   Q + Succinate ⇌ QH2 + Fumarate  (cytosol)
   Genes: gva:HMPREF0424_0867 or gva:HMPREF0424_0636

3. Malate Dehydrogenase (Nad) (rxn34245_c), EC 1.1.1.299, 1.1.1.37
   NAD + L-Malate ⇌ NADH + Oxaloacetate + H+  (cytosol)
   Genes: gva:HMPREF0424_0584

4. Acetyl-Coa:Oxaloacetate C-Acetyltransferase [(Pro-S)-Carboxymethyl-Forming, Adp-Phosphorylating] (rxn00257_c), EC 2.3.3.8
   Citrate + ATP + CoA ⇌ ADP + Phosphate + Acetyl-CoA + Oxaloacetate  (cytosol)

Genes: ccv:CCV52592_0433, gva:HMPREF0424_0584, gva:HMPREF0424_0867, gva:HMPREF0424_0636